Fatty acid elongation in Helicobacter pylori Shi417
Subsystem of Path2Models BMID000000142605, a genome-scale metabolic model of Helicobacter pylori Shi417. It holds 1 reaction and 1 gene.
The model assigns no subsystems; reactions are grouped by the KEGG pathway of their KEGG reaction, so a group may be only a fragment of its pathway. Arrows are two-way because the pipeline did not curate directions.

1. butanoyl-CoA:acetyl-CoA C-butanoyltransferase (MNXR343_i), EC 2.3.1.155, 2.3.1.16, 2.3.1.9
   CoA + 3-oxohexanoyl-CoA <=> acetyl-CoA(4-) + butanoyl-CoA  (intracellular)
   Genes: HPSH417_03305